Organism: Mus musculus
Category: Metabolic

Description:
A triglyceride (TG, triacylglycerol, TAG, or triacylglyceride) is an ester derived from glycerol and three fatty acids. Triglycerides are the main constituents of body fat in humans and other animals, as well as vegetable fat. They are also present in the blood to enable the bidirectional transference of adipose fat and blood glucose from the liver, and are a major component of human skin oils (Wikipedia). De novo biosynthesis of triglycerides is also known as the phosphatidic acid pathway, and it is mainly associated with the liver and adipose tissue. All membrane-localized enzymes are coloured dark green in the image. First, dihydroxyacetone phosphate (or glycerone phosphate) from glycolysis is used by the cytosolic enzyme glycerol-3-phosphate dehydrogenase [NAD(+)] to synthesize sn-glycerol 3-phosphate. Second, the mitochondrial outer membrane enzyme glycerol-3-phosphate acyltransferase esterifies an acyl-group to the sn-1 position of sn-glycerol 3-phosphate to form 1-acyl-sn-glycerol 3-phosphate (lysophosphatidic acid or LPA). The next three steps are localized to the endoplasmic reticulum membrane. The enzyme 1-acyl-sn-glycerol-3-phosphate acyltransferase converts LPA into phosphatidic acid (1,2-diacyl-sn-glycerol 3-phosphate) by esterifying an acyl-group to the sn-2 position of the glycerol backbone. Next, magnesium-dependent phosphatidate phosphatase catalyzes the conversion of phosphatidic acid into diacylglycerol. Last, the enzyme diacylglycerol O-acyltransferase synthesizes triacylglycerol from diacylglycerol and a fatty acyl-CoA.

Proteins:
Diacylglycerol O-acyltransferase 1 (Dgat1, Q9Z2A7); Glycerol-3-phosphate acyltransferase 1, mitochondrial (Gpam, Q61586); Phosphatidate phosphatase LPIN1 (Lpin1, Q91ZP3); 1-acyl-sn-glycerol-3-phosphate acyltransferase beta (Agpat2, Q8K3K7); Glycerol-3-phosphate dehydrogenase [NAD(+)], cytoplasmic (Gpd1, P13707)

Metabolites:
Coenzyme A; DG(20:0/16:0/0:0); Dihydroxyacetone phosphate; Eicosanoyl-CoA; Glycerol 3-phosphate; Hydrogen Ion; Isododecanoyl-CoA; LPA(20:0/0:0); NAD; NADH; PA(20:0/16:0); Palmityl-CoA; Phosphate; TG(20:0/16:0/i-12:0); Water

Reactions and transport:
1. NADH + Dihydroxyacetone phosphate + Hydrogen Ion => NAD + Glycerol 3-phosphate; enzyme: Glycerol-3-phosphate dehydrogenase [NAD(+)], cytoplasmic (Gpd1)
2. Eicosanoyl-CoA + Glycerol 3-phosphate => Coenzyme A + LPA(20:0/0:0); enzyme: Glycerol-3-phosphate acyltransferase 1, mitochondrial (Gpam)
3. Transport: LPA(20:0/0:0) [Mitochondrial Outer Membrane] => LPA(20:0/0:0) [Endoplasmic Reticulum Membrane]
4. LPA(20:0/0:0) + Palmityl-CoA => Coenzyme A + PA(20:0/16:0); enzyme: 1-acyl-sn-glycerol-3-phosphate acyltransferase beta (Agpat2)
5. Water + PA(20:0/16:0) => DG(20:0/16:0/0:0) + Phosphate; enzyme: Phosphatidate phosphatase LPIN1 (Lpin1)
6. DG(20:0/16:0/0:0) + Isododecanoyl-CoA => Coenzyme A + TG(20:0/16:0/i-12:0); enzyme: Diacylglycerol O-acyltransferase 1 (Dgat1)

Linked pathways:
Glycolysis via Dihydroxyacetone phosphate

Pathway: De Novo Triacylglycerol Biosynthesis TG(20:0/16:0/i-12:0) (SMP0101847, PW102887)